One subsystem of 469618.10 (emmamglass/PATHGENN), a genome-scale metabolic model of Fusobacterium varium ATCC 27725: 7 reactions and 10 genes.
The model file names no subsystems; reactions are grouped by the subsystem or pathway that their identifiers have in BiGG, VMH, KEGG or MetaCyc, so a group may be only a fragment of its pathway.
Gene identifiers with a prefix, such as fgo:C4N16_07305, appear to be sequence matches in KEGG and can belong to other species.

reaction | equation | compartment | EC | gene rule | PMID
Biotin:CoA ligase (AMP-forming) | BIOT + ATP → Biotinyl-5-AMP + PPi | cytosol | 6.2.1.11, 6.3.4.10, 6.3.4.11 | fgo:C4N16_07305 or cthi:THC_0273 or fva:FV113G1_05020 | -
Biotinyl-5'-AMP:apo-[carboxylase] ligase (AMP-forming) | Apo-[carboxylase] + Biotinyl-5-AMP ⇌ AMP + 2 H+ + Holo-[carboxylase] | cytosol | 6.3.4.10, 6.3.4.11, 6.3.4.15 | fgo:C4N16_07305 or cthi:THC_0273 or fva:FV113G1_05020 | -
S-Adenosyl-L-Methionine:Malonyl-Coa O-Methyltransferase | S-Adenosyl-L-methionine + Malonyl-CoA ⇌ Malonyl-CoA methyl ester + S-Adenosyl-homocysteine | cytosol | 2.1.1.197 | vpf:M634_07500 or fva:FV113G1_09070 | -
6-Carboxyhexanoyl-Coa:L-Alanine C-Carboxyhexanoyltransferase (Decarboxylating) | Pimeloyl-CoA + L-Alanine + H+ ⇌ 8-Amino-7-oxononanoate + CoA + CO2 | cytosol | 2.3.1.47 | fva:FV113G1_09090 | -
7,8-diaminonanoate transaminase | S-Adenosyl-L-methionine + 8-Amino-7-oxononanoate ⇌ S-Adenosyl-4-methylthio-2-oxobutanoate + 7-8-Diaminononanoate | cytosol | 2.6.1.62 | fgo:C4N16_07290 | -
7,8-Diaminononanoate:carbon-dioxide cyclo-ligase | 7-8-Diaminononanoate + ATP + CO2 → Dethiobiotin + ADP + Phosphate + 3 H+ | cytosol | 6.3.3.3 | fva:FV113G1_12310 or fgo:C4N16_07295 | -
Pimelyl-[Acyl-Carrier Protein] Methyl Ester Hydrolase | O-[S-(6-methoxycarbonylhexanoyl)pantetheine-4'-phosphoryl]-L-serine(1-) residue + H2O ⇌ 7-Hydroxy-7-oxoheptanoyl-[acyl-carrier protein] + Methanol | cytosol | 3.1.1.85 | fva:FV113G1_09080 | -

Genes: fva:FV113G1_12310, fgo:C4N16_07295, fgo:C4N16_07305, cthi:THC_0273, fva:FV113G1_05020, vpf:M634_07500, fva:FV113G1_09070, fva:FV113G1_09090, fva:FV113G1_09080, fgo:C4N16_07290

Subsystem: Biotin metabolism